sulfate activation for sulfonation in an organism or community that the file does not name
Subsystem of GCA_900200035.1 (dienerlab/2026_strain_course), a genome-scale metabolic model of an organism or community that the file does not name. It holds 4 reactions and 3 genes.

1. ATP:sulfate adenylyltransferase (rxn00379_c0), EC 2.7.7.4
   ATP + Sulfate <-> PPi + APS  (cytosol)
   Genes: FZTC01000012_1_200 and FZTC01000012_1_201

2. ATP:adenylylsulfate 3'-phosphotransferase (rxn00361_c0), EC 2.7.1.25
   ATP + APS -> H+ + ADP + 3-phosphoadenylylsulfate  (cytosol)
   Genes: FZTC01000012_1_199

3. ATP:selenate adenylyltransferase (rxn03373_c0), EC 2.7.7.4
   ATP + Selenate -> PPi + H+ + Adenylylselenate  (cytosol)
   Genes: FZTC01000012_1_200 and FZTC01000012_1_201

4. ATP:adenylylsulfate 3'-phosphotransferase (rxn03372_c0), EC 2.7.1.25
   ATP + Adenylylselenate -> H+ + ADP + 3'-Phosphoadenylylselenate  (cytosol)
   Genes: FZTC01000012_1_199